Butanoate metabolism in an organism or community that the file does not name
Subsystem of SRR9206397.asm1 (Gibbons-Lab/2021_microbiome_course_data), a genome-scale metabolic model of an organism or community that the file does not name. It holds 17 reactions and 16 genes.
The model file names no subsystems; reactions are grouped by the subsystem or pathway that their identifiers have in BiGG, VMH, KEGG or MetaCyc, so a group may be only a fragment of its pathway.

reaction | equation | compartment | EC | gene rule | PMID
AAAN | Acetaldehyde + Acetyl-CoA + H+ + NADH <-> S-acetoin + CoA + NAD+ | cytosol | - | k141_154_27 and k141_78_16 | -
Alcohol dehydrogenase (butanol) NADP depnedent | Butanol + NADP+ -> Butanal + H+ + NADPH | cytosol | 1.1.1.-, 1.1.1.1, 1.1.1.188, 1.1.1.2, 1.1.1.21 | k141_49_109 | -
Butanol synthase | Butanal + H+ + NADH <-> 1-Butanol + NAD+ | cytosol | 1.1.1.- | k141_136_10 or k141_49_109 or k141_67_57 | -
Butanol synthase (NADPH) | Butanal + H+ + NADPH -> 1-Butanol + NADP+ | cytosol | 1.1.1.-, 1.1.1.1, 1.1.1.188, 1.1.1.2, 1.1.1.21 | k141_49_109 | -
3-HYDROXYBUTYRATE-DEHYDROGENASE-RXN | (R)-3-Hydroxybutanoate + NAD+ <-> Acetoacetate + H+ + NADH | cytosol | 1.1.1.30 | k141_18_40 or k141_67_16 | -
R R  butanediol dehydrogenase | R R 2 3 Butanediol + NAD+ <-> R Acetoin + H+ + NADH | cytosol | 1.1.1.4 | k141_143_41 or k141_24_17 | -
Acetoin dehydrogenase | R Acetoin + NAD+ -> Diacetyl + H+ + NADH | cytosol | 1.1.1.303 | k141_18_40 | -
ACTD_1 | Diacetyl + NADH + H+ -> R Acetoin + NAD+ | cytosol | - | k141_49_113 | -
Acetoin dehydrogenase | R Acetoin + NADP+ -> Diacetyl + H+ + NADPH | cytosol | - | k141_18_40 | -
SAOR | Diacetyl + NADH + H+ -> S-acetoin + NAD+ | cytosol | - | k141_49_113 | -
Butyrate kinase | ATP + Butyrate (n-C4:0) <-> ADP + Butanoyl phosphate | cytosol | 2.7.2.7 | k141_145_25 | -
Phosphate butyryltransferase | Butanoyl-CoA + Phosphate <-> Butanoyl phosphate + CoA | cytosol | 2.3.1.19 | k141_145_26 or k141_49_39 | -
HCO3 equilibration reaction | CO2 + H2O <-> H+ + Bicarbonate | cytosol | 4.2.1.1 | k141_120_41 or k141_154_22 (can also be spontaneous) | -
T2ECR | Crotonoyl-CoA + H+ + NADPH -> Butanoyl-CoA + NADP+ | cytosol | - | k141_28_58 | -
BNOCA | Butanoyl-CoA + H+ + NADPH -> Butanal + CoA + NADP+ | cytosol | - | k141_49_109 | -
Butyryl-coA reductase (NADH) | Butanoyl-CoA + H+ + NADH -> Butanal + CoA + NAD+ | cytosol | 1.2.1.10, 1.2.1.57, 1.2.1.87 | k141_49_109 | -
VACOAI_2 | 4 H+ + Vinylacetyl-CoA <-> Crotonyl-CoA | cytosol | - | - | -

Genes: k141_154_27, k141_78_16, k141_18_40, k141_49_113, k141_49_109, k141_67_16, k141_143_41, k141_24_17, k141_136_10, k141_67_57, k141_145_25, k141_120_41, k141_154_22, k141_145_26, k141_49_39, k141_28_58